One subsystem of SRR9222232.asm1 (Gibbons-Lab/2021_microbiome_course_data), a genome-scale metabolic model of an organism or community that the file does not name: 49 reactions and 61 genes.
The model file names no subsystems; reactions are grouped by the subsystem or pathway that their identifiers have in BiGG, VMH, KEGG or MetaCyc, so a group may be only a fragment of its pathway.

- Calcium [cytosol] + H+ [periplasm] → Calcium [periplasm] + H+ [cytosol]. Calcium (Ca+2) transport out via proton antiport (periplasm), encoded by k79_117_9.
- Calcium [cytosol] + Sodium [periplasm] ⇌ Calcium [periplasm] + Sodium [cytosol]. Calcium / sodium antiporter (1:1), encoded by k79_65_3.
- ATP [cytosol] + Copper [cytosol] + H2O [cytosol] → ADP [cytosol] + Copper [periplasm] + H+ [cytosol] + Phosphate [cytosol]. Copper (Cu+2) ABC transporter (periplasm) (EC 3.6.3.4), encoded by k79_127_19 or k79_127_3.
- ATP [cytosol] + Fe2+ [periplasm] + H2O [cytosol] → ADP [cytosol] + Fe2+ [cytosol] + H+ [cytosol] + Phosphate [cytosol]. Iron (II) transport via ABC system (periplasm), encoded by k79_111_157 or k79_121_81 or k79_44_1.
- ATP [cytosol] + Fe(III)dicitrate [periplasm] + H2O [cytosol] → ADP [cytosol] + 2 Citrate [cytosol] + Iron (Fe3+) [cytosol] + H+ [cytosol] + Phosphate [cytosol]. Iron transport from ferric-dicitrate via ABC system (periplasm), encoded by k79_70_91 or (k79_70_64 and k79_70_65) or (k79_85_38 and k79_85_40) or (k79_85_39 and k79_85_40) or (k79_70_26 and k79_70_27 and k79_70_89).
- ATP [cytosol] + Fe-enterobactin [periplasm] + H2O [cytosol] → ADP [cytosol] + Fe-enterobactin [cytosol] + H+ [cytosol] + Phosphate [cytosol]. Fe-enterobactin transport via ABC system (periplasm) (EC 3.6.3.34), encoded by (k79_70_89 and k79_70_90 and k79_70_91) or (k79_70_26 and k79_70_88 and k79_70_89 and k79_70_91) or (k79_70_88 and k79_70_89 and k79_70_90 and k79_70_91).
- 2 Fe-enterobactin + Reduced riboflavin → 2 Enterochelin + 2 Fe2+ + 2 H+ + Riboflavin C17H20N4O6 in the cytosol. Fe-enterobactin reduction (Fe(III)-unloading), no gene assigned.
- Enterochelin [periplasm] + H+ [periplasm] → Enterochelin [extracellular space] + H+ [cytosol]. Enterochelin transport (secretion periplasm), no gene assigned.
- 4 Fe2+ + 4 H+ + O2 → 4 Iron (Fe3+) + 2 H2O in the periplasm. Ferroxidase (EC 1.16.3.1), no gene assigned.
- ATP [cytosol] + Iron (Fe3+) [periplasm] + H2O [cytosol] → ADP [cytosol] + Iron (Fe3+) [cytosol] + H+ [cytosol] + Phosphate [cytosol]. Iron (III) transport via ABC system (periplasm to cytoplasm) (EC 3.6.3.30), encoded by k79_111_157 or k79_140_24 or (k79_111_157 and k79_17_131).
- Hydrogen sulfide + 2 O2 → 2 H+ + Sulfate in the cytosol. Hydrogen sulfide oxidation, spontaneous (no gene).
- ATP [cytosol] + H2O [cytosol] + Mercury charged 2 [cytosol] → ADP [cytosol] + H+ [cytosol] + Mercury charged 2 [periplasm] + Phosphate [cytosol]. Mercury (Hg+2) ABC transporter (periplasm), encoded by k79_127_19.
- Magnesium [periplasm] → Magnesium [cytosol]. Magnesium (+2) transport in via diffusion, encoded by k79_111_112.
- ATP [cytosol] + H2O [cytosol] + Magnesium [periplasm] → ADP [cytosol] + H+ [cytosol] + Magnesium [cytosol] + Phosphate [cytosol]. Magnesium (Mg+2) ABC transporter (ubtake, periplasm) (EC 3.6.3.2), encoded by k79_140_113 or (k79_111_112 and k79_70_70).
- H+ [periplasm] + Sodium [cytosol] → H+ [cytosol] + Sodium [periplasm]. Sodium transport out via proton antiport (cytoplasm to periplasm), encoded by k79_17_142 or k79_4_33 or k79_56_1.
- Ammonium [periplasm] ⇌ Ammonium [cytosol]. Ammonia reversible transport (periplasm), encoded by k79_103_26 (can also be spontaneous).
- O2 [periplasm] ⇌ O2 [cytosol]. O2 transport via diffusion (periplasm), spontaneous (no gene).
- Phosphate [cytosol] → Phosphate [periplasm]. Phosphate export via facillated diffusion (periplasm), encoded by k79_58_33.
- ATP [cytosol] + H2O [cytosol] + Phosphate [periplasm] → ADP [cytosol] + H+ [cytosol] + 2 Phosphate [cytosol]. Phosphate transport via ABC system (uptake, periplasm) (EC 3.6.3.27), encoded by (k79_44_13 and k79_44_14) or (k79_44_12 and k79_44_13 and k79_44_14) or (k79_44_11 and k79_44_12 and k79_44_13 and k79_44_14).
- ATP [cytosol] + H2O [cytosol] + Salmochelin-S4-Fe-III [periplasm] → ADP [cytosol] + H+ [cytosol] + Phosphate [cytosol] + Salmochelin-S4-Fe-III [cytosol]. Salmochelin S4 Fe III transport via ABC system periplasm, encoded by (k79_70_26 and k79_70_88 and k79_70_89 and k79_70_91) or (k79_70_88 and k79_70_89 and k79_70_90 and k79_70_91).
- Reduced riboflavin + 2 Salmochelin-S4-Fe-III → 2 Fe2+ + 4 H+ + Riboflavin C17H20N4O6 + 2 Salmochelin-S4 in the cytosol. Salmochelin S4 Fe III reduction Fe III unloading, no gene assigned.
- H+ [periplasm] + Salmochelin-S4 [periplasm] → H+ [cytosol] + Salmochelin-S4 [extracellular space]. Salmochelin S4 transport secretion periplasm, no gene assigned.
- Selenite [extracellular space] ⇌ Selenite [cytosol]. Selenite transport via diffusion, cytosol, no gene assigned.
- ATP [cytosol] + H2O [cytosol] + Selenate [periplasm] → ADP [cytosol] + H+ [cytosol] + Phosphate [cytosol] + Selenate [cytosol]. Selenatenate transport via ABC system (periplasm), encoded by k79_65_58 or (k79_124_86 and k79_85_20) or (k79_18_45 and k79_58_32) or (k79_18_45 and k79_65_58).
- Selenate [extracellular space] ⇌ Selenate [cytosol]. SELt, no gene assigned.
- 2 H+ [periplasm] + Selenate [periplasm] → 2 H+ [cytosol] + Selenate [cytosol]. Selenate transport via proton symport (periplasm), encoded by k79_18_45 and k79_58_32.
- ATP [cytosol] + H2O [cytosol] + Selenite [periplasm] → ADP [cytosol] + H+ [cytosol] + Phosphate [cytosol] + Selenite [cytosol]. Selenite ABC transporter (periplasm), encoded by k79_18_45 and k79_58_32.
- H+ [periplasm] + Selenite [periplasm] → H+ [cytosol] + Selenite [cytosol]. Selenite transport via proton symport (periplasm), encoded by k79_18_45 and k79_58_32.
- H+ [periplasm] + Sulfate [periplasm] → H+ [cytosol] + Sulfate [cytosol]. Sulfate transport in via proton symport (periplasm to cytoplasm), encoded by k79_60_22.
- ATP [cytosol] + H2O [cytosol] + Sulfate [periplasm] → ADP [cytosol] + H+ [cytosol] + Phosphate [cytosol] + Sulfate [cytosol]. Sulfate transport via ABC system (periplasm) (EC 3.6.3.25), encoded by k79_18_45 or k79_93_65 or (k79_133_46 and k79_18_45) or (k79_140_23 and k79_18_45) or (k79_18_45 and k79_58_32) or (k79_18_45 and k79_65_58).
- ATP [cytosol] + H2O [cytosol] + Thiosulfate [periplasm] → ADP [cytosol] + H+ [cytosol] + Phosphate [cytosol] + Thiosulfate [cytosol]. Thiosulfate transport via ABC system (periplasm) (EC 3.6.3.25), encoded by k79_93_65 or (k79_140_23 and k79_18_45) or (k79_18_45 and k79_58_32) or (k79_18_45 and k79_65_58).
- ATP [cytosol] + Cadmium [cytosol] + H2O [cytosol] → ADP [cytosol] + Cadmium [periplasm] + H+ [cytosol] + Phosphate [cytosol]. Cadmium (Cd+2) ABC transporter (periplasm) (EC 3.6.3.3, 3.6.3.46), encoded by k79_127_19.
- Cadmium [periplasm] → Cadmium [cytosol]. Cadmium (+2) transport in via permease (no H+), no gene assigned.
- Cadmium [cytosol] + H+ [periplasm] → Cadmium [periplasm] + H+ [cytosol]. Cadmium (Cd+2) transport out via proton antiport (periplasm), encoded by k79_18_79.
- 2 Chloride [cytosol] + H+ [periplasm] → 2 Chloride [periplasm] + H+ [cytosol]. Chloride transport out via proton antiport (2:1) (periplasm), encoded by k79_119_14.
- Chloride [periplasm] → Chloride [cytosol]. Chloride ion transport in via diffusion (periplasm), no gene assigned.
- ATP [cytosol] + Co2+ [cytosol] + H2O [cytosol] → ADP [cytosol] + Co2+ [periplasm] + H+ [cytosol] + Phosphate [cytosol]. Cobalt (Co+2) ABC transporter (periplasm), encoded by k79_127_19 or (k79_46_4 and k79_46_6).
- ATP [cytosol] + Co2+ [periplasm] + H2O [cytosol] → ADP [cytosol] + Co2+ [cytosol] + H+ [cytosol] + Phosphate [cytosol]. Cobalt II transport via ABC system periplasm I, encoded by k79_46_4 or k79_46_5 or (k79_46_4 and k79_46_6).
- Co2+ [cytosol] + H+ [periplasm] → Co2+ [periplasm] + H+ [cytosol]. Cobalt (Co+2) transport out via proton antiport (periplasm), encoded by k79_18_79.
- H+ [periplasm] + Potassium [periplasm] → H+ [cytosol] + Potassium [cytosol]. Potassium transport in via proton symport (periplasm), encoded by k79_140_66 or k79_71_3.
- H+ [periplasm] + Potassium [cytosol] → H+ [cytosol] + Potassium [periplasm]. Potassium transport out via proton antiport (periplasm), encoded by k79_117_32 or k79_4_33.
- H+ [periplasm] + Manganese [cytosol] → H+ [cytosol] + Manganese [periplasm]. Manganese (Mn+2) transport out via proton antiport (periplasm), encoded by k79_18_79.
- ATP [cytosol] + H2O [cytosol] + Manganese [periplasm] → ADP [cytosol] + H+ [cytosol] + Manganese [cytosol] + Phosphate [cytosol]. Manganese Mn2 transport via ABC system periplasm (EC 3.6.3.35), encoded by k79_111_157 or k79_140_75 or k79_18_61 or (k79_111_157 and k79_140_79) or (k79_117_51 and k79_140_79) or (k79_140_74 and k79_140_75 and k79_140_76).
- ATP [cytosol] + H2O [cytosol] + Nickel [cytosol] → ADP [cytosol] + H+ [cytosol] + Nickel [periplasm] + Phosphate [cytosol]. Nickle (Ni+2) ABC transporter (periplasm) (EC 3.6.3.24), encoded by k79_127_19.
- ATP [cytosol] + H2O [cytosol] + Nickel [periplasm] → ADP [cytosol] + H+ [cytosol] + Nickel [cytosol] + Phosphate [cytosol]. Nickel transport via ABC system (uptake, periplasm) (EC 3.6.3.24), encoded by k79_119_61 or k79_46_5 or (k79_119_59 and k79_93_20) or (k79_46_4 and k79_46_6) or (k79_93_20 and k79_93_21) or (k79_93_21 and k79_93_22) or (k79_93_21 and k79_93_22 and k79_93_93).
- H+ [periplasm] + Nickel [cytosol] → H+ [cytosol] + Nickel [periplasm]. Nickle (Ni+2) transport out via proton antiport (periplasm), encoded by k79_18_79.
- ATP [cytosol] + H2O [cytosol] + Zinc [cytosol] → ADP [cytosol] + H+ [cytosol] + Phosphate [cytosol] + Zinc [periplasm]. Zinc (Zn+2) ABC transporter, efflux (periplasm) (EC 3.6.3.5), encoded by k79_127_19.
- ATP [cytosol] + H2O [cytosol] + Zinc [periplasm] → ADP [cytosol] + H+ [cytosol] + Phosphate [cytosol] + Zinc [cytosol]. Zinc (Zn+2) transport via ABC system (periplasm) (EC 3.6.3.5), encoded by k79_140_76 or k79_18_61 or (k79_140_74 and k79_93_93) or (k79_140_75 and k79_140_76) or (k79_140_76 and k79_18_61) or (k79_140_74 and k79_140_75 and k79_140_76).
- H+ [periplasm] + Zinc [cytosol] → H+ [cytosol] + Zinc [periplasm]. Zinc (Zn+2) transport out via proton antiport (periplasm), encoded by k79_18_79.

Genes: k79_117_9, k79_65_3, k79_127_19, k79_18_79, k79_119_14, k79_46_4, k79_46_6, k79_127_3, k79_46_5, k79_111_157, k79_121_81, k79_44_1, k79_70_91, k79_70_64, k79_70_65, k79_85_38, k79_85_40, k79_85_39, k79_70_26, k79_70_27, k79_70_89, k79_140_24, k79_17_131, k79_70_90, k79_70_88, k79_140_66, k79_71_3, k79_117_32, k79_4_33, k79_111_112, k79_140_113, k79_70_70, k79_140_75, k79_18_61, k79_140_79, k79_117_51, k79_140_74, k79_140_76, k79_17_142, k79_56_1, k79_103_26, k79_119_61, k79_119_59, k79_93_20, k79_93_21, k79_93_22, k79_93_93, k79_58_33, k79_44_13, k79_44_14, k79_44_12, k79_44_11, k79_65_58, k79_124_86, k79_85_20, k79_18_45, k79_58_32, k79_60_22, k79_93_65, k79_133_46, k79_140_23

Subsystem: Inorganic Ion Transport and Metabolism